Glycerophospholipid metabolism in Acinetobacter baumannii ABIsac ColiR (part 1 of 2)
Subsystem of AGORA2 Acinetobacter baumannii ABIsac ColiR, a genome-scale metabolic model of Acinetobacter baumannii ABIsac ColiR, version 2.01. It holds 182 reactions and 24 genes.

1. 14-methyl-hexa-decanoyl-ACP[acyl-carrier-protein] transferase (AIHPDCOATA), EC 2.3.1.180
   14-methyl-hexa-decanoyl-ACP + CoA <=> acyl carrier protein + fa12coa,Anteiso-C17:0 CoA Anteisoheptadecanoyl-CoA  (cytosol)
   Genes: BN50_RS07400 or BN50_RS04135

2. 2-methylbutanoyl-CoA[acyl-carrier-protein] transferase (2MBCOATA), EC 2.3.1.180
   2-methylbutanoyl-CoA(4-) + acyl carrier protein <=> 2-methylbutanoyl-ACP,2-methylbutyryl-ACP + CoA  (cytosol)
   Genes: BN50_RS07400 or BN50_RS04135

3. 12-methyl-tetra-decanoyl-ACP[acyl-carrier-protein] transferase (AIPDCOATA), EC 2.3.1.180
   12-methyl-tetra-decanoyl-ACP + CoA <=> acyl carrier protein + fa4coa,Anteiso-C15:0 CoA Anteisopentadecanoyl-CoA  (cytosol)
   Genes: BN50_RS04135 or BN50_RS07400

4. 2-methylpropionyl-CoA[acyl-carrier-protein] transferase (IBCOATA), EC 2.3.1.180
   acyl carrier protein + isobutyryl-CoA(4-) <=> 2-methylpropionyl-ACP,isobutyryl-ACP + CoA  (cytosol)
   Genes: BN50_RS07400 or BN50_RS04135

5. 14-methyl-pentadecanoyl-ACP[acyl-carrier-protein] transferase (IHDCOATA), EC 2.3.1.180
   14-methyl-pentadecanoyl-ACP + CoA <=> acyl carrier protein + fa6coa,Iso-C16:0 CoA Isohexadecanoyl-CoA  (cytosol)
   Genes: BN50_RS07400 or BN50_RS04135

6. 15-methyl-hexa-decanoyl-ACP[acyl-carrier-protein] transferase (IHPDCOATA), EC 2.3.1.180
   15-methyl-hexa-decanoyl-ACP + CoA <=> acyl carrier protein + fa11coa, Iso-C17:0 CoA Isoheptadecanoyl-CoA  (cytosol)
   Genes: BN50_RS04135 or BN50_RS07400

7. 13-methyl-tetra-decanoyl-ACP[acyl-carrier-protein] transferase (IPDCOATA), EC 2.3.1.180
   13-methyl-tetra-decanoyl-ACP + CoA <=> acyl carrier protein + fa3coa,Iso-C15:0 CoA Isopentadecanoyl-CoA  (cytosol)
   Genes: BN50_RS04135 or BN50_RS07400

8. 12-methyl-tridecanoyl-ACP[acyl-carrier-protein] transferase (ITDCOATA), EC 2.3.1.180
   12-methyl-tridecanoyl-ACP + CoA <=> acyl carrier protein + fa1coa,Iso-C14:0 CoA Isotetradecanoyl-CoA  (cytosol)
   Genes: BN50_RS04135 or BN50_RS07400

9. 3-methylbutanoyl-CoA[acyl-carrier-protein] transferase (IVCOATA), EC 2.3.1.180
   acyl carrier protein + Isovaleryl-CoA <=> 3-methylbutanoyl-ACP,isovaleryl-ACP + CoA  (cytosol)
   Genes: BN50_RS07400 or BN50_RS04135

10. hexadecanoyl-ACP[acyl-carrier-protein] transferase (PMTCOATA), EC 2.3.1.180
   CoA + Palmitoyl-ACP (n-C16:0ACP) <=> acyl carrier protein + Palmitoyl-CoA (n-C16:0CoA)  (cytosol)
   Genes: BN50_RS07400 or BN50_RS04135

11. stearyl-ACP[acyl-carrier-protein] transferase (STCOATA), EC 2.3.1.180
   CoA + Octadecanoyl-ACP (n-C18:0ACP) <=> acyl carrier protein + Stearoyl-CoA (n-C18:0CoA)  (cytosol)
   Genes: BN50_RS07400 or BN50_RS04135

12. tetradecanoyl-ACP[acyl-carrier-protein] transferase (TDCOATA), EC 2.3.1.180
   CoA + Myristoyl-ACP (n-C14:0ACP) <=> acyl carrier protein + Tetradecanoyl-CoA (n-C14:0CoA)  (cytosol)
   Genes: BN50_RS04135 or BN50_RS07400

13. myristoyl-1-acylglycerol-3-phosphate O-acyltransferase (ACOAAGPAT140), EC 2.3.1.51
   1-tetradecanoyl-sn-glycerol 3-phosphate + Tetradecanoyl-CoA (n-C14:0CoA) => CoA + 1,2-ditetradecanoyl-sn-glycerol 3-phosphate  (cytosol)
   Genes: BN50_RS15930 or BN50_RS14975

14. CDP-diacylglycerol synthetase (n-C14:0) (DASYN140), EC 2.7.7.41
   CTP + H+ + 1,2-ditetradecanoyl-sn-glycerol 3-phosphate => CDP-1,2-ditetradecanoylglycerol + Diphosphate  (cytosol)
   Genes: BN50_RS10845

15. Phosphatidylglycerol synthase (n-C14:0) (PGSA140), EC 2.7.8.5
   CDP-1,2-ditetradecanoylglycerol + Glycerol 3-phosphate => CMP + H+ + Phosphatidylglycerophosphate (ditetradecanoyl, n-C14:0)  (cytosol)
   Genes: BN50_RS01780

16. phosphatidylglycerol phosphate phosphatase (n-C14:0) (PGPP140), EC 3.1.3.27
   H2O + Phosphatidylglycerophosphate (ditetradecanoyl, n-C14:0) => Phosphatidylglycerol (ditetradecanoyl, n-C14:0) + phosphate  (cytosol)
   Genes: BN50_RS18040

17. myristoyl-cardiolipin synthase (CLPNS140), EC 2.7.8.-
   2 Phosphatidylglycerol (ditetradecanoyl, n-C14:0) <=> cardiolipin (tetratetradecanoyl, n-C14:0) + Glycerol  (cytosol)
   Genes: BN50_RS09385 or BN50_RS15925

18. palmitoyl-cardiolipin synthase (CLPNS160), EC 2.7.8.-
   2 Phosphatidylglycerol (dihexadecanoyl, n-C16:0) <=> cardiolipin (tetrahexadecanoyl, n-C16:0) + Glycerol  (cytosol)
   Genes: BN50_RS15925 or BN50_RS09385

19. stearoyl-cardiolipin synthase (CLPNS180), EC 2.7.8.-
   2 Phosphatidylglycerol (dioctadecanoyl, n-C18:0) <=> cardiolipin (tetraoctadecanoyl, n-C18:0) + Glycerol  (cytosol)
   Genes: BN50_RS09385 or BN50_RS15925

20. anteisopentadecanoyl-cardiolipin synthase (CLPNSAI15), EC 2.7.8.-
   2 Phosphatidylglycerol (12-methyl-tetradecanoyl, anteiso-C15) <=> cardiolipin (12-methyl-tetradecanoyl, anteiso-C15) + Glycerol  (cytosol)
   Genes: BN50_RS15925 or BN50_RS09385

21. anteisoheptadecanoyl-cardiolipin synthase (CLPNSAI17), EC 2.7.8.-
   2 Phosphatidylglycerol (14-methyl-hexadecanoyl, anteiso-C17) <=> cardiolipin (14-methyl-hexadecanoyl, anteiso-C17) + Glycerol  (cytosol)
   Genes: BN50_RS15925 or BN50_RS09385

22. isotetradecanoyl-cardiolipin synthase (CLPNSI14), EC 2.7.8.-
   2 Phosphatidylglycerol (12-methyltridecanoyl, iso-C14) <=> cardiolipin (12-methyl-tridecanoyl, iso-C14) + Glycerol  (cytosol)
   Genes: BN50_RS09385 or BN50_RS15925

23. isopentadecanoyl-cardiolipin synthase (CLPNSI15), EC 2.7.8.-
   2 Phosphatidylglycerol (13-methyltetradecanoyl, iso-C15) <=> cardiolipin (13-methyl-tetradecanoyl, iso-C15) + Glycerol  (cytosol)
   Genes: BN50_RS09385 or BN50_RS15925

24. isohexadecanoyl-cardiolipin synthase (CLPNSI16), EC 2.7.8.-
   2 Phosphatidylglycerol (14-methylpentadecanoyl, iso-C16) <=> cardiolipin (14-methyl-pentadecanoyl, iso-C16) + Glycerol  (cytosol)
   Genes: BN50_RS09385 or BN50_RS15925

25. isoheptadecanoyl-cardiolipin synthase (CLPNSI17), EC 2.7.8.-
   2 Phosphatidylglycerol (15-methyl-hexadecanoyl, iso-C17) <=> cardiolipin (15-methyl-hexadecanoyl, iso-C17) + Glycerol  (cytosol)
   Genes: BN50_RS15925 or BN50_RS09385

26. Glycerol Kinase (GLYK), EC 2.7.1.30
   ATP + Glycerol => ADP + Glycerol 3-phosphate + H+  (cytosol)
   Genes: BN50_RS14525

27. glycerol-3-phosphate acyltransferase (C12:0) (G3PAT120), EC 2.3.1.15
   Dodecanoyl-ACP (n-C12:0ACP) + Glycerol 3-phosphate => 1-acyl-sn-glycerol 3-phosphate(2-) + acyl carrier protein  (cytosol)
   Genes: BN50_RS16465

28. 1-tetradecanoyl-sn-glycerol 3-phosphate O-acyltransferase (n-C12:0) (AGPAT120), EC 2.3.1.51
   1-acyl-sn-glycerol 3-phosphate(2-) + Dodecanoyl-ACP (n-C12:0ACP) => acyl carrier protein + 1,2-didodecanoyl-sn-glycerol 3-phosphate  (cytosol)
   Genes: BN50_RS15930 or BN50_RS14975

29. CDP-diacylglycerol synthetase (n-C12:0) (DASYN120), EC 2.7.7.41
   CTP + H+ + 1,2-didodecanoyl-sn-glycerol 3-phosphate => CDP-1,2-didodecanoylglycerol + Diphosphate  (cytosol)
   Genes: BN50_RS10845

30. Phosphatidylglycerol synthase (n-C12:0) (PGSA120), EC 2.7.8.5
   CDP-1,2-didodecanoylglycerol + Glycerol 3-phosphate => CMP + H+ + Phosphatidylglycerophosphate (didodecanoyl, n-C12:0)  (cytosol)
   Genes: BN50_RS01780

31. phosphatidylglycerol phosphate phosphatase (n-C14:0) (PGPP120), EC 3.1.3.27
   H2O + Phosphatidylglycerophosphate (didodecanoyl, n-C12:0) => Phosphatidylglycerol (didodecanoyl, n-C12:0) + phosphate  (cytosol)
   Genes: BN50_RS18040

32. Phosphatidylserine syntase (n-C12:0) (PSSA120), EC 2.7.8.8
   CDP-1,2-didodecanoylglycerol + L-serine => CMP + H+ + phosphatidylserine (didodecanoyl, n-C12:0)  (cytosol)
   Genes: BN50_RS16075

33. Phosphatidylserine decarboxylase (n-C12:0) (PSD120), EC 4.1.1.65
   H+ + phosphatidylserine (didodecanoyl, n-C12:0) => CO2 + phosphatidylethanolamine (didodecanoyl, n-C12:0)  (cytosol)
   Genes: BN50_RS17970

34. Lysophospholipase L1 (2-acylglycerophosphotidate, n-C12:0) (LPLIPAL1A120), EC 3.1.1.5
   1-acyl-sn-glycerol 3-phosphate(2-) + H2O => laurate + Glycerol 3-phosphate + H+  (cytosol)
   Genes: BN50_RS12665 or BN50_RS11315 or BN50_RS12875 or BN50_RS11595

35. glycerol-3-phosphate acyltransferase (C14:0) (G3PAT140), EC 2.3.1.15
   Glycerol 3-phosphate + Myristoyl-ACP (n-C14:0ACP) => 1-tetradecanoyl-sn-glycerol 3-phosphate + acyl carrier protein  (cytosol)
   Genes: BN50_RS16465

36. 1-tetradecanoyl-sn-glycerol 3-phosphate O-acyltransferase (n-C14:0) (AGPAT140), EC 2.3.1.51
   1-tetradecanoyl-sn-glycerol 3-phosphate + Myristoyl-ACP (n-C14:0ACP) => acyl carrier protein + 1,2-ditetradecanoyl-sn-glycerol 3-phosphate  (cytosol)
   Genes: BN50_RS14975 or BN50_RS15930

37. Lysophospholipase L1 (2-acylglycerophosphotidate, n-C14:0) (LPLIPAL1A140), EC 3.1.1.5
   1-tetradecanoyl-sn-glycerol 3-phosphate + H2O => Glycerol 3-phosphate + H+ + tetradecanoate (n-C14:0)  (cytosol)
   Genes: BN50_RS11595 or BN50_RS11315 or BN50_RS12665 or BN50_RS12875

38. glycerol-3-phosphate acyltransferase (C14:1) (G3PAT141), EC 2.3.1.15
   Glycerol 3-phosphate + cis-tetradec-7-enoyl-[acyl-carrier protein] (n-C14:1) => 1-tetradec-7-enoyl-sn-glycerol 3-phosphate + acyl carrier protein  (cytosol)
   Genes: BN50_RS16465

39. 1-tetradec-7-enoyl-sn-glycerol 3-phosphate O-acyltransferase (n-C14:1) (AGPAT141), EC 2.3.1.51
   1-tetradec-7-enoyl-sn-glycerol 3-phosphate + cis-tetradec-7-enoyl-[acyl-carrier protein] (n-C14:1) => acyl carrier protein + 1,2-ditetradec-7-enoyl-sn-glycerol 3-phosphate  (cytosol)
   Genes: BN50_RS14975 or BN50_RS15930

40. CDP-diacylglycerol synthetase (n-C14:1) (DASYN141), EC 2.7.7.41
   CTP + H+ + 1,2-ditetradec-7-enoyl-sn-glycerol 3-phosphate => CDP-1,2-ditetradec-7-enoylglycerol + Diphosphate  (cytosol)
   Genes: BN50_RS10845

41. Phosphatidylglycerol synthase (n-C14:1) (PGSA141), EC 2.7.8.5
   CDP-1,2-ditetradec-7-enoylglycerol + Glycerol 3-phosphate => CMP + H+ + Phosphatidylglycerophosphate (ditetradec-7-enoyl, n-C14:1)  (cytosol)
   Genes: BN50_RS01780

42. phosphatidylglycerol phosphate phosphatase (n-C14:1) (PGPP141), EC 3.1.3.27
   H2O + Phosphatidylglycerophosphate (ditetradec-7-enoyl, n-C14:1) => Phosphatidylglycerol (ditetradec-7-enoyl, n-C14:1) + phosphate  (cytosol)
   Genes: BN50_RS18040

43. Phosphatidylserine syntase (n-C14:1) (PSSA141), EC 2.7.8.8
   CDP-1,2-ditetradec-7-enoylglycerol + L-serine => CMP + H+ + phosphatidylserine (ditetradec-7-enoyl, n-C14:1)  (cytosol)
   Genes: BN50_RS16075

44. Phosphatidylserine decarboxylase (n-C14:1) (PSD141), EC 4.1.1.65
   H+ + phosphatidylserine (ditetradec-7-enoyl, n-C14:1) => CO2 + phosphatidylethanolamine (ditetradec-7-enoyl, n-C14:1)  (cytosol)
   Genes: BN50_RS17970

45. Lysophospholipase L1 (2-acylglycerophosphotidate, n-C14:1) (LPLIPAL1A141), EC 3.1.1.5
   1-tetradec-7-enoyl-sn-glycerol 3-phosphate + H2O => Glycerol 3-phosphate + H+ + tetradecenoate (n-C14:1)  (cytosol)
   Genes: BN50_RS12875 or BN50_RS11315 or BN50_RS12665 or BN50_RS11595

46. glycerol-3-phosphate acyltransferase (C16:0) (G3PAT160), EC 2.3.1.15
   Glycerol 3-phosphate + Palmitoyl-ACP (n-C16:0ACP) => 1-hexadecanoyl-sn-glycerol 3-phosphate + acyl carrier protein  (cytosol)
   Genes: BN50_RS16465

47. palmitoyl-1-acylglycerol-3-phosphate O-acyltransferase (ACOAAGPAT160), EC 2.3.1.51
   1-hexadecanoyl-sn-glycerol 3-phosphate + Palmitoyl-CoA (n-C16:0CoA) => CoA + 1,2-dihexadecanoyl-sn-glycerol 3-phosphate  (cytosol)
   Genes: BN50_RS15930 or BN50_RS14975

48. CDP-diacylglycerol synthetase (n-C16:0) (DASYN160), EC 2.7.7.41
   CTP + H+ + 1,2-dihexadecanoyl-sn-glycerol 3-phosphate => CDP-1,2-dihexadecanoylglycerol + Diphosphate  (cytosol)
   Genes: BN50_RS10845

49. Phosphatidylglycerol synthase (n-C16:0) (PGSA160), EC 2.7.8.5
   CDP-1,2-dihexadecanoylglycerol + Glycerol 3-phosphate => CMP + H+ + Phosphatidylglycerophosphate (dihexadecanoyl, n-C16:0)  (cytosol)
   Genes: BN50_RS01780

50. phosphatidylglycerol phosphate phosphatase (n-C16:0) (PGPP160), EC 3.1.3.27
   H2O + Phosphatidylglycerophosphate (dihexadecanoyl, n-C16:0) => Phosphatidylglycerol (dihexadecanoyl, n-C16:0) + phosphate  (cytosol)
   Genes: BN50_RS18040

51. Phosphatidylserine syntase (n-C16:0) (PSSA160), EC 2.7.8.8
   CDP-1,2-dihexadecanoylglycerol + L-serine => CMP + H+ + phosphatidylserine (dihexadecanoyl, n-C16:0)  (cytosol)
   Genes: BN50_RS16075

52. Phosphatidylserine decarboxylase (n-C16:0) (PSD160), EC 4.1.1.65
   H+ + phosphatidylserine (dihexadecanoyl, n-C16:0) => CO2 + phosphatidylethanolamine (dihexadecanoyl, n-C16:0)  (cytosol)
   Genes: BN50_RS17970

53. 1-hexadecanoyl-sn-glycerol 3-phosphate O-acyltransferase (n-C16:0) (AGPAT160), EC 2.3.1.51
   1-hexadecanoyl-sn-glycerol 3-phosphate + Palmitoyl-ACP (n-C16:0ACP) => acyl carrier protein + 1,2-dihexadecanoyl-sn-glycerol 3-phosphate  (cytosol)
   Genes: BN50_RS14975 or BN50_RS15930

54. Lysophospholipase L1 (2-acylglycerophosphotidate, n-C16:0) (LPLIPAL1A160), EC 3.1.1.5
   1-hexadecanoyl-sn-glycerol 3-phosphate + H2O => Glycerol 3-phosphate + H+ + Hexadecanoate (n-C16:0)  (cytosol)
   Genes: BN50_RS11595 or BN50_RS12875 or BN50_RS12665 or BN50_RS11315

55. glycerol-3-phosphate acyltransferase (C16:1) (G3PAT161), EC 2.3.1.15
   Glycerol 3-phosphate + cis-hexadec-9-enoyl-[acyl-carrier protein] (n-C16:1) => 1-hexadec-9-enoyl-sn-glycerol 3-phosphate + acyl carrier protein  (cytosol)
   Genes: BN50_RS16465

56. 1-hexadec-7-enoyl-sn-glycerol 3-phosphate O-acyltransferase (n-C16:1) (AGPAT161), EC 2.3.1.51
   1-hexadec-9-enoyl-sn-glycerol 3-phosphate + cis-hexadec-9-enoyl-[acyl-carrier protein] (n-C16:1) => acyl carrier protein + 1,2-dihexadec-9-enoyl-sn-glycerol 3-phosphate  (cytosol)
   Genes: BN50_RS15930 or BN50_RS14975

57. CDP-diacylglycerol synthetase (n-C16:1) (DASYN161), EC 2.7.7.41
   CTP + H+ + 1,2-dihexadec-9-enoyl-sn-glycerol 3-phosphate => CDP-1,2-dihexadec-9-enoylglycerol + Diphosphate  (cytosol)
   Genes: BN50_RS10845

58. Phosphatidylglycerol synthase (n-C16:1) (PGSA161), EC 2.7.8.5
   CDP-1,2-dihexadec-9-enoylglycerol + Glycerol 3-phosphate => CMP + H+ + Phosphatidylglycerophosphate (dihexadec-9-enoyl, n-C16:1)  (cytosol)
   Genes: BN50_RS01780

59. phosphatidylglycerol phosphate phosphatase (n-C16:1) (PGPP161), EC 3.1.3.27
   H2O + Phosphatidylglycerophosphate (dihexadec-9-enoyl, n-C16:1) => Phosphatidylglycerol (dihexadec-9-enoyl, n-C16:1) + phosphate  (cytosol)
   Genes: BN50_RS18040

60. Phosphatidylserine syntase (n-C16:1) (PSSA161), EC 2.7.8.8
   CDP-1,2-dihexadec-9-enoylglycerol + L-serine => CMP + H+ + phosphatidylserine (dihexadec-9-enoyl, n-C16:1)  (cytosol)
   Genes: BN50_RS16075

61. Phosphatidylserine decarboxylase (n-C16:1) (PSD161), EC 4.1.1.65
   H+ + phosphatidylserine (dihexadec-9-enoyl, n-C16:1) => CO2 + phosphatidylethanolamine (dihexadec-9enoyl, n-C16:1)  (cytosol)
   Genes: BN50_RS17970

62. Lysophospholipase L1 (2-acylglycerophosphotidate, n-C16:1) (LPLIPAL1A161), EC 3.1.1.5
   1-hexadec-9-enoyl-sn-glycerol 3-phosphate + H2O => Glycerol 3-phosphate + H+ + Hexadecenoate (n-C16:1)  (cytosol)
   Genes: BN50_RS12875 or BN50_RS12665 or BN50_RS11315 or BN50_RS11595

63. glycerol-3-phosphate acyltransferase (C18:0) (G3PAT180), EC 2.3.1.15
   Glycerol 3-phosphate + Octadecanoyl-ACP (n-C18:0ACP) => 1-octadecanoyl-sn-glycerol 3-phosphate + acyl carrier protein  (cytosol)
   Genes: BN50_RS16465

64. stearoyl-1-acylglycerol-3-phosphate O-acyltransferase (ACOAAGPAT180), EC 2.3.1.51
   1-octadecanoyl-sn-glycerol 3-phosphate + Stearoyl-CoA (n-C18:0CoA) => CoA + 1,2-dioctadecanoyl-sn-glycerol 3-phosphate  (cytosol)
   Genes: BN50_RS14975 or BN50_RS15930

65. CDP-diacylglycerol synthetase (n-C18:0) (DASYN180), EC 2.7.7.41
   CTP + H+ + 1,2-dioctadecanoyl-sn-glycerol 3-phosphate => CDP-1,2-dioctadecanoylglycerol + Diphosphate  (cytosol)
   Genes: BN50_RS10845

66. Phosphatidylglycerol synthase (n-C18:0) (PGSA180), EC 2.7.8.5
   CDP-1,2-dioctadecanoylglycerol + Glycerol 3-phosphate => CMP + H+ + Phosphatidylglycerophosphate (dioctadecanoyl, n-C18:0)  (cytosol)
   Genes: BN50_RS01780

67. phosphatidylglycerol phosphate phosphatase (n-C18:0) (PGPP180), EC 3.1.3.27
   H2O + Phosphatidylglycerophosphate (dioctadecanoyl, n-C18:0) => Phosphatidylglycerol (dioctadecanoyl, n-C18:0) + phosphate  (cytosol)
   Genes: BN50_RS18040

68. Phosphatidylserine syntase (n-C18:0) (PSSA180), EC 2.7.8.8
   CDP-1,2-dioctadecanoylglycerol + L-serine => CMP + H+ + phosphatidylserine (dioctadecanoyl, n-C18:0)  (cytosol)
   Genes: BN50_RS16075

69. Phosphatidylserine decarboxylase (n-C18:0) (PSD180), EC 4.1.1.65
   H+ + phosphatidylserine (dioctadecanoyl, n-C18:0) => CO2 + phosphatidylethanolamine (dioctadecanoyl, n-C18:0)  (cytosol)
   Genes: BN50_RS17970

70. 1-octadecanoyl-sn-glycerol 3-phosphate O-acyltransferase (n-C18:0) (AGPAT180), EC 2.3.1.51
   1-octadecanoyl-sn-glycerol 3-phosphate + Octadecanoyl-ACP (n-C18:0ACP) => acyl carrier protein + 1,2-dioctadecanoyl-sn-glycerol 3-phosphate  (cytosol)
   Genes: BN50_RS14975 or BN50_RS15930

71. Lysophospholipase L1 (2-acylglycerophosphotidate, n-C18:0) (LPLIPAL1A180), EC 3.1.1.5
   1-octadecanoyl-sn-glycerol 3-phosphate + H2O => Glycerol 3-phosphate + H+ + octadecanoate (n-C18:0)  (cytosol)
   Genes: BN50_RS12875 or BN50_RS12665 or BN50_RS11315 or BN50_RS11595

72. glycerol-3-phosphate acyltransferase (C18:1) (G3PAT181), EC 2.3.1.15
   Glycerol 3-phosphate + cis-octadec-11-enoyl-[acyl-carrier protein] (n-C18:1) => 1-octadec-11-enoyl-sn-glycerol 3-phosphate + acyl carrier protein  (cytosol)
   Genes: BN50_RS16465

73. 1-octadec-7-enoyl-sn-glycerol 3-phosphate O-acyltransferase (n-C18:1) (AGPAT181), EC 2.3.1.51
   1-octadec-11-enoyl-sn-glycerol 3-phosphate + cis-octadec-11-enoyl-[acyl-carrier protein] (n-C18:1) => acyl carrier protein + 1,2-dioctadec-11-enoyl-sn-glycerol 3-phosphate  (cytosol)
   Genes: BN50_RS14975 or BN50_RS15930

74. CDP-diacylglycerol synthetase (n-C18:1) (DASYN181), EC 2.7.7.41
   CTP + H+ + 1,2-dioctadec-11-enoyl-sn-glycerol 3-phosphate => CDP-1,2-dioctadec-11-enoylglycerol + Diphosphate  (cytosol)
   Genes: BN50_RS10845

75. Phosphatidylglycerol synthase (n-C18:1) (PGSA181), EC 2.7.8.5
   CDP-1,2-dioctadec-11-enoylglycerol + Glycerol 3-phosphate => CMP + H+ + Phosphatidylglycerophosphate (dioctadec-11-enoyl, n-C18:1)  (cytosol)
   Genes: BN50_RS01780

76. phosphatidylglycerol phosphate phosphatase (n-C18:1) (PGPP181), EC 3.1.3.27
   H2O + Phosphatidylglycerophosphate (dioctadec-11-enoyl, n-C18:1) => Phosphatidylglycerol (dioctadec-11-enoyl, n-C18:1) + phosphate  (cytosol)
   Genes: BN50_RS18040

77. Phosphatidylserine syntase (n-C18:1) (PSSA181), EC 2.7.8.8
   CDP-1,2-dioctadec-11-enoylglycerol + L-serine => CMP + H+ + phosphatidylserine (dioctadec-11-enoyl, n-C18:1)  (cytosol)
   Genes: BN50_RS16075

78. Phosphatidylserine decarboxylase (n-C18:1) (PSD181), EC 4.1.1.65
   H+ + phosphatidylserine (dioctadec-11-enoyl, n-C18:1) => CO2 + phosphatidylethanolamine (dioctadec-11-enoyl, n-C18:1)  (cytosol)
   Genes: BN50_RS17970

79. Lysophospholipase L1 (2-acylglycerophosphotidate, n-C18:1) (LPLIPAL1A181), EC 3.1.1.5
   1-octadec-11-enoyl-sn-glycerol 3-phosphate + H2O => Glycerol 3-phosphate + H+ + octadecenoate (n-C18:1)  (cytosol)
   Genes: BN50_RS11595 or BN50_RS11315 or BN50_RS12665 or BN50_RS12875

80. anteisopentadecanoyl-glycerol-3-phosphate O-acyltransferase (G3PATAI15), EC 2.3.1.15
   fa4coa,Anteiso-C15:0 CoA Anteisopentadecanoyl-CoA + Glycerol 3-phosphate + H+ => 1-anteisopentadecanoyl-sn-glycerol 3-phosphate (12-methyl-tetradecanoyl, anteiso-C15) + CoA  (cytosol)
   Genes: BN50_RS16465

81. anteisopentadecanoyl-1-acylglycerol-3-phosphate O-acyltransferase (ACOAAGPATAI15), EC 2.3.1.51
   1-anteisopentadecanoyl-sn-glycerol 3-phosphate (12-methyl-tetradecanoyl, anteiso-C15) + fa4coa,Anteiso-C15:0 CoA Anteisopentadecanoyl-CoA => CoA + H+ + 1,2-dianteisopentadecanoyl-sn-glycerol 3-phosphate (12-methyl-tetradecanoyl, anteiso-C15)  (cytosol)
   Genes: BN50_RS15930 or BN50_RS14975

82. anteisopentadecanoyl-phosphatidate cytidylyltransferase (DASYNAI15), EC 2.7.7.41
   CTP + H+ + 1,2-dianteisopentadecanoyl-sn-glycerol 3-phosphate (12-methyl-tetradecanoyl, anteiso-C15) => CDP-1,2-dianteisopentadecanoylglycerol (12-methyl-tetradecanoyl, anteiso-C15) + Diphosphate  (cytosol)
   Genes: BN50_RS10845

83. anteisopentadecanoyl-CDPdiacylglycerolsn-glycerol-3-phosphate 3-phosphatidyltransferase (PGSAAI15), EC 2.7.8.5
   CDP-1,2-dianteisopentadecanoylglycerol (12-methyl-tetradecanoyl, anteiso-C15) + Glycerol 3-phosphate => CMP + H+ + Phosphatidylglycerophosphate (12-methyl-tetradecanoyl, anteiso-C15)  (cytosol)
   Genes: BN50_RS01780

84. anteisopentadecanoyl-Phosphatidylglycerophosphate phosphohydrolase (PGPPAI15), EC 3.1.3.27
   H2O + Phosphatidylglycerophosphate (12-methyl-tetradecanoyl, anteiso-C15) => Phosphatidylglycerol (12-methyl-tetradecanoyl, anteiso-C15) + phosphate  (cytosol)
   Genes: BN50_RS18040

85. anteisopentadecanoyl-CDPdiacylglycerol-serine O-phosphatidyltransferase (PSSAAI15), EC 2.7.8.8
   CDP-1,2-dianteisopentadecanoylglycerol (12-methyl-tetradecanoyl, anteiso-C15) + L-serine => CMP + H+ + Phosphatidylserine (12-methyl-tetradecanoyl, anteiso-C15)  (cytosol)
   Genes: BN50_RS16075

86. anteisopentadecanoyl-phosphatidylserine decarboxylase (PSDAI15), EC 4.1.1.65
   H+ + Phosphatidylserine (12-methyl-tetradecanoyl, anteiso-C15) => CO2 + Phosphatidylethanolamine (12-methyl-tetradecanoyl, anteiso-C15)  (cytosol)
   Genes: BN50_RS17970

87. anteisoheptadecanoyl-glycerol-3-phosphate O-acyltransferase (G3PATAI17), EC 2.3.1.15
   fa12coa,Anteiso-C17:0 CoA Anteisoheptadecanoyl-CoA + Glycerol 3-phosphate => 1-anteisoheptadecanoyl-sn-glycerol 3-phosphate (14-methyl-hexadecanoyl, anteiso-C17) + CoA  (cytosol)
   Genes: BN50_RS16465

88. anteisoheptadecanoyl-1-acylglycerol-3-phosphate O-acyltransferase (ACOAAGPATAI17), EC 2.3.1.51
   1-anteisoheptadecanoyl-sn-glycerol 3-phosphate (14-methyl-hexadecanoyl, anteiso-C17) + fa12coa,Anteiso-C17:0 CoA Anteisoheptadecanoyl-CoA => CoA + 1,2-dianteisoheptadecanoyl-sn-glycerol 3-phosphate (14-methyl-hexadecanoyl, anteiso-C17)  (cytosol)
   Genes: BN50_RS15930 or BN50_RS14975

89. anteisoheptadecanoyl-phosphatidate cytidylyltransferase (DASYNAI17), EC 2.7.7.41
   CTP + H+ + 1,2-dianteisoheptadecanoyl-sn-glycerol 3-phosphate (14-methyl-hexadecanoyl, anteiso-C17) => CDP-1,2-dianteisoheptadecanoylglycerol (14-methyl-hexadecanoyl, anteiso-C17) + Diphosphate  (cytosol)
   Genes: BN50_RS10845

90. anteisoheptadecanoyl-CDPdiacylglycerolsn-glycerol-3-phosphate 3-phosphatidyltransferase (PGSAAI17), EC 2.7.8.5
   CDP-1,2-dianteisoheptadecanoylglycerol (14-methyl-hexadecanoyl, anteiso-C17) + Glycerol 3-phosphate => CMP + H+ + Phosphatidylglycerophosphate (14-methyl-hexadecanoyl, anteiso-C17)  (cytosol)
   Genes: BN50_RS01780

91. anteisoheptadecanoyl-Phosphatidylglycerophosphate phosphohydrolase (PGPPAI17), EC 3.1.3.27
   H2O + Phosphatidylglycerophosphate (14-methyl-hexadecanoyl, anteiso-C17) => Phosphatidylglycerol (14-methyl-hexadecanoyl, anteiso-C17) + phosphate  (cytosol)
   Genes: BN50_RS18040

92. anteisoheptadecanoyl-CDPdiacylglycerol-serine O-phosphatidyltransferase (PSSAAI17), EC 2.7.8.8
   CDP-1,2-dianteisoheptadecanoylglycerol (14-methyl-hexadecanoyl, anteiso-C17) + L-serine => CMP + H+ + Phosphatidylserine (14-methyl-hexadecanoyl, anteiso-C17)  (cytosol)
   Genes: BN50_RS16075

93. anteisoheptadecanoyl-phosphatidylserine decarboxylase (PSDAI17), EC 4.1.1.65
   H+ + Phosphatidylserine (14-methyl-hexadecanoyl, anteiso-C17) => CO2 + Phosphatidylethanolamine (14-methyl-hexadecanoyl, anteiso-C17)  (cytosol)
   Genes: BN50_RS17970

94. isotetradecanoyl-glycerol-3-phosphate O-acyltransferase (G3PATI14), EC 2.3.1.15
   Glycerol 3-phosphate + H+ + fa1coa,Iso-C14:0 CoA Isotetradecanoyl-CoA => 1-isotetradecanoyl-sn-glycerol 3-phosphate (12-methyl-tridecanoyl, iso-C14) + CoA  (cytosol)
   Genes: BN50_RS16465

95. isotetradecanoyl-1-acylglycerol-3-phosphate O-acyltransferase (ACOAAGPATI14), EC 2.3.1.51
   1-isotetradecanoyl-sn-glycerol 3-phosphate (12-methyl-tridecanoyl, iso-C14) + fa1coa,Iso-C14:0 CoA Isotetradecanoyl-CoA => CoA + H+ + 1,2-diisotetradecanoyl-sn-glycerol 3-phosphate (12-methyl-tridecanoyl, iso-C14)  (cytosol)
   Genes: BN50_RS14975 or BN50_RS15930